SRR9206497.asm1 (Gibbons-Lab/2021_microbiome_course_data): Redox Metabolism
Organism: an organism or community that the file does not name
5 reactions and 4 genes.
The model file names no subsystems; reactions are grouped by the subsystem or pathway that their identifiers have in BiGG, VMH, KEGG or MetaCyc, so a group may be only a fragment of its pathway.

1. Aldehyde dehydrogenase  formaldehyde  NAD (ALDD1), EC 1.2.1.46
   Formaldehyde + H2O + NAD+ => Formate + 2 H+ + NADH  (cytosol)
   Genes: k141_95_62

2. CYTBD2
   2 H+ [cytosol] + Menaquinol 8 [cytosol] + 0.5 O2 [cytosol] => H2O [cytosol] + 2 H+ [extracellular space] + Menaquinone 8 [cytosol]
   Genes: k141_76_73

3. Nitronate Monooxygenase (NMO)
   Ethanolamine + Reduced FMN + O2 => Acetaldehyde + FMN C17H19N4O9P + Nitrite + 6 H+  (cytosol)
   Genes: k141_36_129

4. CMCBTFL
   Carboxymycobactin T (R=8 carbon, final carbon is carboxyl group) [cytosol] + Iron (Fe3+) [extracellular space] => Iron(III) chelated carboxymycobactin T (R=8 carbon, final carbon is carboxyl group) [cytosol]
   Genes: k141_69_5

5. CMCBTFU
   Iron(III) chelated carboxymycobactin T (R=8 carbon, final carbon is carboxyl group) => Carboxymycobactin T (R=8 carbon, final carbon is carboxyl group) + Iron (Fe3+) + H+  (cytosol)
   Genes: k141_69_5

Genes: k141_95_62, k141_69_5, k141_76_73, k141_36_129